Path2Models BMID000000140774: Fluorobenzoate degradation
Organism: Enterobacter cloacae subsp. cloacae (strain ATCC 13047 / DSM 30054 / NBRC 13535 / NCDC 279-56)
2 reactions and 1 gene.
The model assigns no subsystems; reactions are grouped by the KEGG pathway of their KEGG reaction, so a group may be only a fragment of its pathway. Arrows are two-way because the pipeline did not curate directions.

1. 4-fluoromuconolactone lactonohydrolase, EC 3.1.1.45
   H2O + 4-Fluoromuconolactone ⇌ 2 H(+) + maleylacetate + fluoride  (intracellular)
   Genes: ECL_04965

2. 5-fluoromuconolactone lactonohydrolase, EC 3.1.1.45
   H2O + 5-Fluoromuconolactone ⇌ 2 H(+) + maleylacetate + fluoride  (intracellular)
   Genes: ECL_04965